One subsystem of KBase model GCF_000011705.1, a genome-scale metabolic model of Burkholderia mallei ATCC 23344: 4 reactions and 6 genes.
The model file names no subsystems; reactions are grouped by the subsystem or pathway that their identifiers have in BiGG, VMH, KEGG or MetaCyc, so a group may be only a fragment of its pathway.

- ATP + D-Tagatose 6-phosphate ⇌ ADP + H+ + D-Tagatose 1,6-biphosphate in the cytosol. ATP:D-tagatose-6-phosphate 1-phosphotransferase (EC 2.7.1.11, 2.7.1.144, 2.7.1.56), encoded by BMAA0117. KEGG R03236.
- UDP-glucose ⇌ UDP-galactose in the cytosol. UDPglucose 4-epimerase (EC 5.1.3.2), encoded by BMAA1710 and BMA1978 and BMA2195. KEGG R00291.
- ATP + 2-Dehydro-3-deoxy-D-galactonate ⇌ ADP + H+ + 2-Dehydro-3-deoxy-D-galactonate 6-phosphate in the cytosol. ATP:2-dehydro-3-deoxy-galactonokinase (EC 2.7.1.178, 2.7.1.58), encoded by BMA2489. KEGG R03387.
- 2-Dehydro-3-deoxy-D-galactonate 6-phosphate ⇌ Pyruvate + Glyceraldehyde3-phosphate in the cytosol. 2-dehydro-3-deoxy-D-galactonate-6-phosphate D-glyceraldehyde-3-phosphate-lyase (pyruvate-forming) (EC 4.1.2.21, 4.1.2.55), encoded by BMA2488. KEGG R01064.

Genes: BMAA0117, BMAA1710, BMA1978, BMA2195, BMA2489, BMA2488

Subsystem: Galactose metabolism